Gut microbiome atlas model msp_0578: Ubiquinone and other terpenoid-quinone biosynthesis
Organism: [Clostridium] sp. CAG:269 (metagenomic species pangenome msp_0578)
9 reactions.
The model file names no subsystems; reactions are grouped by the subsystem or pathway that their identifiers have in BiGG, VMH, KEGG or MetaCyc, so a group may be only a fragment of its pathway.

reaction | equation | compartment | EC | gene rule | PMID
Chorismate hydroxymutase | Chorismate <-> Isochorismate | cytosol | 5.4.4.2, 5.4.99.6 | - | -
2-succinyl-5-enolpyruvyl-6-hydroxy-3-cyclohexene-1-carboxylate | 2-Oxoglutarate + H+ + Isochorismate -> CO2 + 2-Succinyl-5-enolpyruvyl-6-hydroxy-3-cyclohexene-1-carboxylate | cytosol | 2.2.1.9 | - | -
2-succinyl-6-hydroxy-2,4-cyclohexadiene-1-carboxylate synthase | 2-Succinyl-5-enolpyruvyl-6-hydroxy-3-cyclohexene-1-carboxylate -> Pyruvate + SHCHC | cytosol | 4.2.99.20 | - | -
O-succinylbenzoate-CoA synthase | SHCHC -> H2O + Succinylbenzoate | cytosol | 4.2.1.-, 4.2.1.113 | - | -
Octaprenyl-hydroxybenzoate decarboxylase | H+ + 3-Octaprenyl-4-hydroxybenzoate -> CO2 + 2-Octaprenylphenol | cytosol | 4.1.1.- | - | -
rxn03397 | S-Adenosyl-L-methionine + 2-Octaprenyl-6-methoxy-1,4-benzoquinone -> S-Adenosyl-homocysteine + H+ + 2-Octaprenyl-3-methyl-6-methoxy-1,4-benzoquinone | cytosol | 2.1.1.- | - | -
rxn04674 | S-Adenosyl-L-methionine + Demethylphylloquinone -> S-Adenosyl-homocysteine + H+ + Vitamin K1 | cytosol | 2.1.1.- | - | -
s-adenosylmethione:2-demethylmenaquinol methyltransferase | S-Adenosyl-L-methionine + H+ + 2dmmq7 -> S-Adenosyl-homocysteine + mql7 | cytosol | 2.1.1.- | - | -
rxn11642 | CO2 + 2-Polyprenylphenol <-> H+ + 4-Hydroxy-3-polyprenylbenzoate | cytosol | 4.1.1.- | - | -